One subsystem of Enterobacter-Hormaechei (paromita98/RECONSTRUCTION-OF-GENOME-SCALE-METABOLIC-MODEL), a genome-scale metabolic model of Enterobacter hormaechei: 58 reactions and 10 genes.

1. Dodecanoyl-[acyl-carrier protein]:malonyl-CoA C-acyltransferase(decarboxylating, oxoacyl- and enoyl-reducing), EC 1.3.1.9
   H+ + NADH + (2E)-Dodecenoyl-[acp] → NAD + Dodecanoyl-ACP  (cytosol)
   Genes: NZ_CP035385_1_2596320_2597096 or NZ_CP035385_1_2785004_2783322
   KEGG R04724; MetaNetX MNXR109080

2. dodecanoyl-[acyl-carrier-protein]:malonyl-[acyl-carrier-protein] C-acyltransferase (decarboxylating), EC 2.3.1.179, 2.3.1.41
   H+ + Dodecanoyl-ACP + Malonyl-acyl-carrierprotein- → CO2 + 3-oxotetradecanoyl-acp + ACP  (cytosol)
   Genes: NZ_CP035385_1_1709717_1710667 or NZ_CP035385_1_1712845_1714083 or NZ_CP035385_1_2785004_2783322 or NZ_CP035385_1_3328157_3326952 or NZ_CP035385_1_4512008_4513222
   KEGG R04726; MetaNetX MNXR109082

3. (3R)-3-Hydroxytetradecanoyl-[acyl-carrier-protein]:NADP+ oxidoreductase, EC 1.1.1.100
   NADP + HMA ⇌ H+ + NADPH + 3-oxotetradecanoyl-acp  (cytosol)
   Genes: NZ_CP035385_1_1711628_1712359 or NZ_CP035385_1_2785004_2783322
   KEGG R04566; MetaNetX MNXR94944

4. acetyl-CoA:[acyl-carrier-protein] S-acetyltransferase, EC 2.3.1.180
   Acetyl-CoA + ACP ⇌ CoA + Acetyl-ACP  (cytosol)
   Genes: NZ_CP035385_1_1199557_1203021
   KEGG R01624; MetaNetX MNXR95376

5. Acyl-[acyl-carrier-protein]:malonyl-[acyl-carrier-protein] C-acyltransferase (decarboxylating), EC 2.3.1.179, 2.3.1.41
   H+ + Malonyl-acyl-carrierprotein- + Acetyl-ACP → CO2 + Acetoacetyl-ACP + ACP  (cytosol)
   Genes: NZ_CP035385_1_1709717_1710667 or NZ_CP035385_1_1712845_1714083 or NZ_CP035385_1_2785004_2783322 or NZ_CP035385_1_3328157_3326952 or NZ_CP035385_1_4512008_4513222
   KEGG R04355; MetaNetX MNXR100912

6. (3R)-3-Hydroxybutanoyl-[acyl-carrier protein]:NADP+ oxidoreductase, EC 1.1.1.100
   NADP + (R)-3-Hydroxybutanoyl-[acyl-carrier protein] ⇌ H+ + NADPH + Acetoacetyl-ACP  (cytosol)
   Genes: NZ_CP035385_1_1711628_1712359 or NZ_CP035385_1_2785004_2783322
   KEGG R04533; MetaNetX MNXR94951

7. (3R)-3-Hydroxybutanoyl-[acyl-carrier-protein] hydro-lyase, EC 4.2.1.59, 4.2.1.58, 4.2.1.60, 4.2.1.61
   (R)-3-Hydroxybutanoyl-[acyl-carrier protein] → H2O + But-2-enoyl-[acyl-carrier protein]  (cytosol)
   Genes: NZ_CP035385_1_1605070_1604555 or NZ_CP035385_1_828106_828558
   KEGG R04428; MetaNetX MNXR94886

8. Butyryl-[acyl-carrier protein]:malonyl-CoA C-acyltransferase(decarboxylating, oxoacyl- and enoyl-reducing), EC 1.3.1.9
   H+ + NADH + But-2-enoyl-[acyl-carrier protein] → NAD + Butyryl-ACP  (cytosol)
   Genes: NZ_CP035385_1_2596320_2597096 or NZ_CP035385_1_2785004_2783322
   KEGG R04429; MetaNetX MNXR108883

9. butyryl-[acyl-carrier protein]:malonyl-[acyl-carrier-protein] C-acyltransferase (decarboxylating), EC 2.3.1.179, 2.3.1.41
   H+ + Butyryl-ACP + Malonyl-acyl-carrierprotein- → CO2 + 3-Oxohexanoyl-[acp] + ACP  (cytosol)
   Genes: NZ_CP035385_1_1709717_1710667 or NZ_CP035385_1_1712845_1714083 or NZ_CP035385_1_2785004_2783322 or NZ_CP035385_1_3328157_3326952 or NZ_CP035385_1_4512008_4513222
   KEGG R04952; MetaNetX MNXR109245

10. (3R)-3-Hydroxyhexanoyl-[acyl-carrier-protein]:NADP+ oxidoreductase, EC 1.1.1.100
   NADP + D-3-Hydroxyhexanoyl-[acp] ⇌ H+ + NADPH + 3-Oxohexanoyl-[acp]  (cytosol)
   Genes: NZ_CP035385_1_1711628_1712359 or NZ_CP035385_1_2785004_2783322
   KEGG R04953; MetaNetX MNXR94952

11. 3-hydroxyacyl-[acyl-carrier-protein] dehydratase (n-C4:0), EC 4.2.1.59, 4.2.1.58, 4.2.1.60, 4.2.1.61
   (R)-3-Hydroxyacyl-[acyl-carrier protein] ⇌ H2O + But-2-enoyl-[acyl-carrier protein]  (cytosol)
   Genes: NZ_CP035385_1_1605070_1604555 or NZ_CP035385_1_828106_828558

12. (3R)-3-Hydroxybutanoyl-[acyl-carrier-protein] hydro-lyase, EC 4.2.1.59, 4.2.1.58, 4.2.1.60, 4.2.1.61
   D-3-Hydroxyhexanoyl-[acp] ⇌ H2O + (2E)-Hexenoyl-[acp]  (cytosol)
   Genes: NZ_CP035385_1_1605070_1604555 or NZ_CP035385_1_2785004_2783322 or NZ_CP035385_1_828106_828558
   KEGG R04954; MetaNetX MNXR94887

13. Hexanoyl-[acyl-carrier protein]:malonyl-CoA C-acyltransferase(decarboxylating, oxoacyl- and enoyl-reducing), EC 1.3.1.9
   H+ + NADH + (2E)-Hexenoyl-[acp] → NAD + Hexanoyl-ACP  (cytosol)
   Genes: NZ_CP035385_1_2596320_2597096 or NZ_CP035385_1_2785004_2783322
   KEGG R04955; MetaNetX MNXR109246

14. hexanoyl-[acyl-carrier protein]:malonyl-[acyl-carrier-protein] C-acyltransferase (decarboxylating), EC 2.3.1.179, 2.3.1.41
   H+ + Hexanoyl-ACP + Malonyl-acyl-carrierprotein- → CO2 + 3-oxooctanoyl-acp + ACP  (cytosol)
   Genes: NZ_CP035385_1_1709717_1710667 or NZ_CP035385_1_1712845_1714083 or NZ_CP035385_1_2785004_2783322 or NZ_CP035385_1_3328157_3326952 or NZ_CP035385_1_4512008_4513222
   KEGG R04957; MetaNetX MNXR109248

15. (3R)-3-Hydroxyoctanoyl-[acyl-carrier-protein]:NADP+ oxidoreductase, EC 1.1.1.100
   NADP + (R)-3-Hydroxyoctanoyl-[acyl-carrier protein] ⇌ H+ + NADPH + 3-oxooctanoyl-acp  (cytosol)
   Genes: NZ_CP035385_1_1711628_1712359 or NZ_CP035385_1_2785004_2783322
   KEGG R04536; MetaNetX MNXR94953

16. (3R)-3-Hydroxypalmitoyl-[acyl-carrier-protein] hydro-lyase, EC 4.2.1.59, 4.2.1.58, 4.2.1.60, 4.2.1.61
   R-3-hydroxypalmitoyl-acyl-carrierprotein- ⇌ H2O + (2E)-Hexadecenoyl-[acp]  (cytosol)
   Genes: NZ_CP035385_1_1605070_1604555 or NZ_CP035385_1_2785004_2783322 or NZ_CP035385_1_828106_828558
   KEGG R04544; MetaNetX MNXR94881

17. Hexadecanoyl-[acyl-carrier protein]:malonyl-CoA C-acyltransferase(decarboxylating, oxoacyl- and enoyl-reducing), EC 1.3.1.9
   H+ + NADH + (2E)-Hexadecenoyl-[acp] → NAD + hexadecanoyl-acp  (cytosol)
   Genes: NZ_CP035385_1_2596320_2597096 or NZ_CP035385_1_2785004_2783322
   KEGG R04969; MetaNetX MNXR109258

18. trans hexadecenoyl-[acp] reductase, EC 1.3.1.9
   H+ + NADH + (2E)-Hexadecenoyl-[acp] → NAD + Palmitoyl-ACP  (cytosol)
   Genes: NZ_CP035385_1_2596320_2597096

19. 3-oxoacyl-[acyl-carrier-protein] synthase (n-C18:0), EC 2.3.1.179, 2.3.1.41
   H+ + Malonyl-acyl-carrierprotein- + Palmitoyl-ACP → CO2 + ACP + 3-Oxooctadecanoyl-[acyl-carrier protein]  (cytosol)
   Genes: NZ_CP035385_1_1712845_1714083 or NZ_CP035385_1_3328157_3326952 or NZ_CP035385_1_4512008_4513222

20. 3-oxoacyl-[acyl-carrier-protein] reductase (n-C18:0), EC 1.1.1.100
   H+ + NADPH + 3-Oxooctadecanoyl-[acyl-carrier protein] ⇌ NADP + R-3-Hydroxyoctadecanoyl-acyl-carrierprotein-  (cytosol)
   Genes: NZ_CP035385_1_1711628_1712359

21. 3-hydroxyacyl-[acyl-carrier-protein] dehydratase (n-C18:0), EC 4.2.1.59, 4.2.1.58, 4.2.1.60, 4.2.1.61
   R-3-Hydroxyoctadecanoyl-acyl-carrierprotein- → H2O + trans-octadec-2-enoyl-[acyl-carrier protein]  (cytosol)
   Genes: NZ_CP035385_1_1605070_1604555 or NZ_CP035385_1_828106_828558
   KEGG R07764; MetaNetX MNXR94883

22. (3R)-3-Hydroxybutanoyl-[acyl-carrier-protein] hydro-lyase, EC 4.2.1.59, 4.2.1.58, 4.2.1.60, 4.2.1.61
   (R)-3-Hydroxyoctanoyl-[acyl-carrier protein] → H2O + (2E)-Octenoyl-[acp]  (cytosol)
   Genes: NZ_CP035385_1_1605070_1604555 or NZ_CP035385_1_2785004_2783322 or NZ_CP035385_1_828106_828558
   KEGG R04537; MetaNetX MNXR94888

23. Octanoyl-[acyl-carrier protein]:malonyl-CoA C-acyltransferase(decarboxylating, oxoacyl- and enoyl-reducing), EC 1.3.1.9
   H+ + NADH + (2E)-Octenoyl-[acp] → NAD + Octanoyl-ACP  (cytosol)
   Genes: NZ_CP035385_1_2596320_2597096 or NZ_CP035385_1_2785004_2783322
   KEGG R04958; MetaNetX MNXR109249

24. Octanoyl-[acyl-carrier protein]:malonyl-[acyl-carrier-protein] C-acyltransferase (decarboxylating), EC 2.3.1.179, 2.3.1.41
   H+ + Octanoyl-ACP + Malonyl-acyl-carrierprotein- → CO2 + 3-oxodecanoyl-acp + ACP  (cytosol)
   Genes: NZ_CP035385_1_1709717_1710667 or NZ_CP035385_1_1712845_1714083 or NZ_CP035385_1_2785004_2783322 or NZ_CP035385_1_3328157_3326952 or NZ_CP035385_1_4512008_4513222
   KEGG R04960; MetaNetX MNXR109251

25. (3R)-3-Hydroxydecanoyl-[acyl-carrier-protein]:NADP+ oxidoreductase, EC 1.1.1.100
   H+ + NADPH + 3-oxodecanoyl-acp → NADP + (R)-3-Hydroxydecanoyl-[acyl-carrier protein]  (cytosol)
   Genes: NZ_CP035385_1_1711628_1712359 or NZ_CP035385_1_2785004_2783322
   KEGG R04534; MetaNetX MNXR94941

26. (3R)-3-Hydroxybutanoyl-[acyl-carrier-protein] hydro-lyase, EC 4.2.1.59, 4.2.1.58, 4.2.1.60, 4.2.1.61
   (R)-3-Hydroxydecanoyl-[acyl-carrier protein] ⇌ H2O + (2E)-Decenoyl-[acp]  (cytosol)
   Genes: NZ_CP035385_1_1605070_1604555 or NZ_CP035385_1_2785004_2783322 or NZ_CP035385_1_828106_828558
   KEGG R04535; MetaNetX MNXR94876

27. Decanoyl-[acyl-carrier protein]:malonyl-CoA C-acyltransferase(decarboxylating, oxoacyl- and enoyl-reducing), EC 1.3.1.9
   H+ + NADH + (2E)-Decenoyl-[acp] → NAD + Decanoyl-ACP  (cytosol)
   Genes: NZ_CP035385_1_2596320_2597096 or NZ_CP035385_1_2785004_2783322
   KEGG R04961; MetaNetX MNXR109252

28. Decanoyl-[acyl-carrier protein]:malonyl-[acyl-carrier-protein] C-acyltransferase (decarboxylating), EC 2.3.1.179, 2.3.1.41
   H+ + Decanoyl-ACP + Malonyl-acyl-carrierprotein- → CO2 + 3-oxododecanoyl-acp + ACP  (cytosol)
   Genes: NZ_CP035385_1_1709717_1710667 or NZ_CP035385_1_1712845_1714083 or NZ_CP035385_1_2785004_2783322 or NZ_CP035385_1_3328157_3326952 or NZ_CP035385_1_4512008_4513222
   KEGG R04963; MetaNetX MNXR109254

29. (3R)-3-Hydroxydodecanoyl-[acyl-carrier-protein]:NADP+ oxidoreductase, EC 1.1.1.100
   NADP + D-3-Hydroxydodecanoyl-[acp] ⇌ H+ + NADPH + 3-oxododecanoyl-acp  (cytosol)
   Genes: NZ_CP035385_1_1711628_1712359 or NZ_CP035385_1_2785004_2783322
   KEGG R04964; MetaNetX MNXR94942

30. (3R)-3-Hydroxypalmitoyl-[acyl-carrier-protein] hydro-lyase, EC 4.2.1.59, 4.2.1.58, 4.2.1.60, 4.2.1.61
   HMA ⇌ H2O + (2E)-Tetradecenoyl-[acp]  (cytosol)
   Genes: NZ_CP035385_1_1605070_1604555 or NZ_CP035385_1_2785004_2783322 or NZ_CP035385_1_828106_828558
   KEGG R04568; MetaNetX MNXR94879

31. Tetradecanoyl-[acyl-carrier protein]:malonyl-CoA C-acyltransferase(decarboxylating, oxoacyl- and enoyl-reducing), EC 1.3.1.9
   H+ + NADH + (2E)-Tetradecenoyl-[acp] → NAD + Myristoyl-ACP  (cytosol)
   Genes: NZ_CP035385_1_2596320_2597096 or NZ_CP035385_1_2785004_2783322
   KEGG R04966; MetaNetX MNXR109255

32. Tetradecanoyl-[acyl-carrier protein]:malonyl-[acyl-carrier-protein] C-acyltransferase (decarboxylating), EC 2.3.1.179, 2.3.1.41
   H+ + Myristoyl-ACP + Malonyl-acyl-carrierprotein- → CO2 + 3-oxohexadecanoyl-acp + ACP  (cytosol)
   Genes: NZ_CP035385_1_1709717_1710667 or NZ_CP035385_1_1712845_1714083 or NZ_CP035385_1_2785004_2783322 or NZ_CP035385_1_3328157_3326952 or NZ_CP035385_1_4512008_4513222
   KEGG R04968; MetaNetX MNXR109257

33. (3R)-3-Hydroxypalmitoyl-[acyl-carrier-protein]:NADP+ oxidoreductase, EC 1.1.1.100
   NADP + R-3-hydroxypalmitoyl-acyl-carrierprotein- ⇌ H+ + NADPH + 3-oxohexadecanoyl-acp  (cytosol)
   Genes: NZ_CP035385_1_1711628_1712359 or NZ_CP035385_1_2785004_2783322
   KEGG R04543; MetaNetX MNXR94946

34. acyl-[acyl-carrier-protein]:NAD+ oxidoreductase, EC 1.3.1.9
   H+ + NADH + trans-2,3-Dehydroacyl-[acyl-carrier protein] → NAD + Acyl-[acyl-carrier protein]  (cytosol)
   Genes: NZ_CP035385_1_2596320_2597096
   KEGG R01403; MetaNetX MNXR106970

35. (3R)-3-Hydroxypalmitoyl-[acyl-carrier protein] hydro-lyase, EC 4.2.1.59, 4.2.1.58, 4.2.1.60, 4.2.1.61
   R-3-hydroxypalmitoyl-acyl-carrierprotein- ⇌ H2O + 2-Hexadecenoyl-[acyl-carrier protein]  (cytosol)
   Genes: NZ_CP035385_1_1605070_1604555 or NZ_CP035385_1_828106_828558

36. rxn07579, EC 1.3.1.9
   H+ + NADH + (2E)-Octadecenoyl-[acp] → NAD + Stearoyl-[acyl-carrier protein]  (cytosol)
   Genes: NZ_CP035385_1_2596320_2597096
   KEGG R07765; MetaNetX MNXR111353

37. 3-oxoacyl-[acyl-carrier-protein] synthase (n-C12:1), EC 2.3.1.179, 2.3.1.41
   H+ + Malonyl-acyl-carrierprotein- + cis-dec-3-enoyl-[acyl-carrier protein] → CO2 + ACP + 3-oxo-cis-dodec-5-enoyl-[acyl-carrier protein]  (cytosol)
   Genes: NZ_CP035385_1_1712845_1714083 or NZ_CP035385_1_3328157_3326952 or NZ_CP035385_1_4512008_4513222

38. 3-oxoacyl-[acyl-carrier-protein] reductase (n-C12:1), EC 1.1.1.100
   H+ + NADPH + 3-oxo-cis-dodec-5-enoyl-[acyl-carrier protein] ⇌ NADP + (R)-3-hydroxy-cis-dodec-5-enoyl-[acyl-carrier protein]  (cytosol)
   Genes: NZ_CP035385_1_1711628_1712359

39. 3-hydroxyacyl-[acyl-carrier-protein] dehydratase (n-C12:1), EC 4.2.1.59, 4.2.1.58, 4.2.1.60, 4.2.1.61
   (R)-3-hydroxy-cis-dodec-5-enoyl-[acyl-carrier protein] → H2O + trans-3-cis-5-dodecenoyl-[acyl-carrier protein]  (cytosol)
   Genes: NZ_CP035385_1_1605070_1604555 or NZ_CP035385_1_828106_828558

40. enoyl-[acyl-carrier-protein] reductase (NADH) (n-C12:1), EC 1.3.1.9
   H+ + NADH + trans-3-cis-5-dodecenoyl-[acyl-carrier protein] ⇌ NAD + cis-dodec-5-enoyl-[acyl-carrier protein]  (cytosol)
   Genes: NZ_CP035385_1_2596320_2597096

41. 3-oxoacyl-[acyl-carrier-protein] synthase (n-C14:1), EC 2.3.1.179, 2.3.1.41
   H+ + Malonyl-acyl-carrierprotein- + cis-dodec-5-enoyl-[acyl-carrier protein] → CO2 + ACP + 3-oxo-cis-myristol-7-eoyl-[acyl-carrier protein]  (cytosol)
   Genes: NZ_CP035385_1_1712845_1714083 or NZ_CP035385_1_3328157_3326952 or NZ_CP035385_1_4512008_4513222

42. 3-oxoacyl-[acyl-carrier-protein] reductase (n-C14:1), EC 1.1.1.100
   H+ + NADPH + 3-oxo-cis-myristol-7-eoyl-[acyl-carrier protein] ⇌ NADP + (R)-3-hydroxy-cis-myristol-7-eoyl-[acyl-carrier protein]  (cytosol)
   Genes: NZ_CP035385_1_1711628_1712359

43. 3-hydroxyacyl-[acyl-carrier-protein] dehydratase (n-C14:1), EC 4.2.1.59, 4.2.1.58, 4.2.1.60, 4.2.1.61
   (R)-3-hydroxy-cis-myristol-7-eoyl-[acyl-carrier protein] → H2O + trans-3-cis-7-myristoleoyl-[acyl-carrier protein]  (cytosol)
   Genes: NZ_CP035385_1_1605070_1604555 or NZ_CP035385_1_828106_828558

44. enoyl-[acyl-carrier-protein] reductase (NADH) (n-C14:1), EC 1.3.1.9
   H+ + NADH + trans-3-cis-7-myristoleoyl-[acyl-carrier protein] ⇌ NAD + Tetradecenoyl-ACP  (cytosol)
   Genes: NZ_CP035385_1_2596320_2597096

45. 3-oxoacyl-[acyl-carrier-protein] synthase (n-C16:1), EC 2.3.1.179, 2.3.1.41
   H+ + Malonyl-acyl-carrierprotein- + Tetradecenoyl-ACP → CO2 + ACP + 3-oxo-cis-palm-9-eoyl-[acyl-carrier protein]  (cytosol)
   Genes: NZ_CP035385_1_1712845_1714083 or NZ_CP035385_1_3328157_3326952 or NZ_CP035385_1_4512008_4513222

46. 3-oxoacyl-[acyl-carrier-protein] reductase (n-C16:1), EC 1.1.1.100
   H+ + NADPH + 3-oxo-cis-palm-9-eoyl-[acyl-carrier protein] ⇌ NADP + (R)-3-hydroxy-cis-palm-9-eoyl-[acyl-carrier protein]  (cytosol)
   Genes: NZ_CP035385_1_1711628_1712359

47. 3-hydroxyacyl-[acyl-carrier-protein] dehydratase (n-C16:1), EC 4.2.1.59, 4.2.1.58, 4.2.1.60, 4.2.1.61
   (R)-3-hydroxy-cis-palm-9-eoyl-[acyl-carrier protein] → H2O + trans-3-cis-9-palmitoleoyl-[acyl-carrier protein]  (cytosol)
   Genes: NZ_CP035385_1_1605070_1604555 or NZ_CP035385_1_828106_828558

48. enoyl-[acyl-carrier-protein] reductase (NADH) (n-C16:1), EC 1.3.1.9
   H+ + NADH + trans-3-cis-9-palmitoleoyl-[acyl-carrier protein] ⇌ NAD + Hexadecenoyl-ACP  (cytosol)
   Genes: NZ_CP035385_1_2596320_2597096

49. 3-oxoacyl-[acyl-carrier-protein] synthase (n-C18:1), EC 2.3.1.179, 2.3.1.41
   H+ + Malonyl-acyl-carrierprotein- + Hexadecenoyl-ACP → CO2 + ACP + 3-oxo-cis-vacc-11-enoyl-[acyl-carrier protein]  (cytosol)
   Genes: NZ_CP035385_1_1712845_1714083 or NZ_CP035385_1_3328157_3326952 or NZ_CP035385_1_4512008_4513222

50. 3-oxoacyl-[acyl-carrier-protein] reductase (n-C18:1), EC 1.1.1.100
   H+ + NADPH + 3-oxo-cis-vacc-11-enoyl-[acyl-carrier protein] ⇌ NADP + (R)-3-hydroxy-cis-vacc-11-enoyl-[acyl-carrier protein]  (cytosol)
   Genes: NZ_CP035385_1_1711628_1712359

51. 3-hydroxyacyl-[acyl-carrier-protein] dehydratase (n-C18:1), EC 4.2.1.59, 4.2.1.58, 4.2.1.60, 4.2.1.61
   (R)-3-hydroxy-cis-vacc-11-enoyl-[acyl-carrier protein] → H2O + trans-3-cis-11-vacceoyl-[acyl-carrier protein]  (cytosol)
   Genes: NZ_CP035385_1_1605070_1604555 or NZ_CP035385_1_828106_828558

52. enoyl-[acyl-carrier-protein] reductase (NADH) (n-C18:1), EC 1.3.1.9
   H+ + NADH + trans-3-cis-11-vacceoyl-[acyl-carrier protein] ⇌ NAD + Octadecenoyl-ACP  (cytosol)
   Genes: NZ_CP035385_1_2596320_2597096

53. beta-ketoacyl-ACP synthase (2), EC 2.3.1.180
   H+ + Acetyl-CoA + Malonyl-acyl-carrierprotein- → CO2 + CoA + Acetoacetyl-ACP  (cytosol)
   Genes: NZ_CP035385_1_1709717_1710667
   KEGG R10707; MetaNetX MNXR100913

54. b-ketoacyl synthetase (Iso-C14:0), EC 2.3.1.179, 2.3.1.41
   12 H+ + 8 NADPH + 4 Malonyl-acyl-carrierprotein- + Iso-C6:0 ACP → 4 H2O + 4 CO2 + 8 NADP + 4 ACP + Iso-C14:0 ACP  (cytosol)
   Genes: NZ_CP035385_1_1712845_1714083 or NZ_CP035385_1_3328157_3326952 or NZ_CP035385_1_4512008_4513222

55. b-ketoacyl synthetase (Iso-C15:0), EC 2.3.1.179, 2.3.1.41
   12 H+ + 8 NADPH + 4 Malonyl-acyl-carrierprotein- + Iso-C7:0 ACP → 4 H2O + 4 CO2 + 8 NADP + 4 ACP + iso-C15:0 ACP  (cytosol)
   Genes: NZ_CP035385_1_1712845_1714083 or NZ_CP035385_1_3328157_3326952 or NZ_CP035385_1_4512008_4513222

56. b-ketoacyl synthetase (C15:0), EC 2.3.1.179, 2.3.1.41
   15 H+ + 10 NADPH + 5 Malonyl-acyl-carrierprotein- + Fatty Acid (n-C5:0 ACP) → 5 H2O + 5 CO2 + 10 NADP + 5 ACP + pentadecanoyl-ACP (n-C15:0ACP)  (cytosol)
   Genes: NZ_CP035385_1_1712845_1714083 or NZ_CP035385_1_3328157_3326952 or NZ_CP035385_1_4512008_4513222

57. b-ketoacyl synthetase (Iso-C16:0), EC 2.3.1.179, 2.3.1.41
   15 H+ + 10 NADPH + 5 Malonyl-acyl-carrierprotein- + Iso-C6:0 ACP → 5 H2O + 5 CO2 + 10 NADP + 5 ACP + Iso-C16:0 ACP  (cytosol)
   Genes: NZ_CP035385_1_1712845_1714083 or NZ_CP035385_1_3328157_3326952 or NZ_CP035385_1_4512008_4513222

58. b-ketoacyl synthetase (C17:0), EC 2.3.1.179, 2.3.1.41
   18 H+ + 12 NADPH + 6 Malonyl-acyl-carrierprotein- + Fatty Acid (n-C5:0 ACP) → 6 H2O + 6 CO2 + 12 NADP + 6 ACP + heptadecanoyl-ACP (n-C17:0ACP)  (cytosol)
   Genes: NZ_CP035385_1_1712845_1714083 or NZ_CP035385_1_3328157_3326952 or NZ_CP035385_1_4512008_4513222

Genes: NZ_CP035385_1_2596320_2597096, NZ_CP035385_1_2785004_2783322, NZ_CP035385_1_1605070_1604555, NZ_CP035385_1_828106_828558, NZ_CP035385_1_1711628_1712359, NZ_CP035385_1_1709717_1710667, NZ_CP035385_1_1712845_1714083, NZ_CP035385_1_3328157_3326952, NZ_CP035385_1_4512008_4513222, NZ_CP035385_1_1199557_1203021

Subsystem: streptorubin B biosynthesis